Fructose and mannose metabolism in an organism or community that the file does not name
Subsystem of Bdivergens1802A (maureencarey/paradigm), a genome-scale metabolic model of an organism or community that the file does not name. It holds 3 reactions and 2 genes.
The model file names no subsystems; reactions are grouped by the subsystem or pathway that their identifiers have in BiGG, VMH, KEGG or MetaCyc, so a group may be only a fragment of its pathway.

1. D-mannose-6-phosphate aldose-ketose-isomerase (MPAKI), EC 5.3.1.8
   D-Mannose 6-phosphate => Beta-D-Fructose 6-phosphate  (cytosol)
   Genes: Bdiv_031790-t42_1-p1
   KEGG R01819; MetaNetX MNXR101382

2. Mannose 1 phosphate guanylyltransferase (MAN1PT), EC 2.7.7.13
   GTP + H+ + D-Mannose 1-phosphate => GDP-D-mannose + Diphosphate  (cytosol)
   Genes: Bdiv_004650-t42_1-p1
   Rhea 15232, 15231; KEGG R00885; MetaNetX MNXR101375

3. D Fructose 1 phosphate D glyceraldehyde 3 phosphate lyase (FBA2), EC 4.1.2.13
   D-Fructose 1-phosphate => Dihydroxyacetone phosphate + D-Glyceraldehyde  (cytosol)
   Rhea 30854, 30852; KEGG R02568; MetaNetX MNXR99460